One subsystem of Path2Models BMID000000142153, a genome-scale metabolic model of Felis catus: 25 reactions and 32 genes.
The model assigns no subsystems; reactions are grouped by the KEGG pathway of their KEGG reaction, so a group may be only a fragment of its pathway. Arrows are two-way because the pipeline did not curate directions.

- H2O + cis-aconitate(3-) <-> isocitrate(3-) in the intracellular. isocitrate hydro-lyase (cis-aconitate-forming) (EC 4.2.1.3), encoded by ACO1 or ACO2.
- H2O + cis-aconitate(3-) <-> citrate in the intracellular. citrate hydro-lyase (cis-aconitate-forming) (EC 4.2.1.3, 4.2.1.4), encoded by ACO1 or ACO2.
- H2O + acetyl-CoA(4-) + oxaloacetate <-> H(+) + CoA + citrate in the intracellular. acetyl-CoA:oxaloacetate C-acetyltransferase (thioester-hydrolysing) (EC 2.3.3.1, 2.3.3.3, 4.1.3.7), encoded by CS or ACLY.
- CoA + acetoacetyl-CoA(4-) <-> 2 acetyl-CoA(4-) in the intracellular. Acetyl-CoA:acetyl-CoA C-acetyltransferase (EC 2.3.1.16, 2.3.1.9), encoded by ACAT1 or ACAT2.
- H(+) + L-glutamine zwitterion + ADP + phosphate <-> NH4(+) + ATP + L-glutamate in the intracellular. L-Glutamate:ammonia ligase (ADP-forming) (EC 6.3.1.2), encoded by GLUL or GLS or GLS2.
- 2-oxoglutarate + glycine <-> glyoxylate + L-glutamate in the intracellular. Glycine:2-oxoglutarate aminotransferase (EC 2.6.1.4, 2.6.1.44), encoded by AGXT2 or AGXT or DAO.
- L-serine + glyoxylate <-> glycine + 3-hydroxypyruvate in the intracellular. L-Serine:glyoxylate aminotransferase (EC 2.6.1.45), encoded by AGXT.
- (6R)-5,10-methylenetetrahydrofolate + H2O + glycine <-> L-serine + (6S)-5,6,7,8-tetrahydrofolate in the intracellular. 5,10-Methylenetetrahydrofolate:glycine hydroxymethyltransferase (EC 2.1.2.1), encoded by SHMT1 or SHMT2 or AMT.
- glycine + (6S)-5,6,7,8-tetrahydrofolate + NAD(+) <-> NADH(2-) + CO(2) + NH4(+) + (6R)-5,10-methylenetetrahydrofolate in the intracellular. glycine synthase (EC 1.4.4.2, 1.8.1.4, 2.1.2.10), encoded by GCSH.
- H(+) + NADH(2-) + oxaloacetate <-> NAD(+) + (S)-malate in the intracellular. (S)-malate:NAD+ oxidoreductase (EC 1.1.1.299, 1.1.1.37, 1.1.1.38), encoded by MDH2 or MDH1.
- H(+) + NADH(2-) + 3-hydroxypyruvate <-> D-glycerate + NAD(+) in the intracellular. D-Glycerate:NAD+ 2-oxidoreductase (EC 1.1.1.26, 1.1.1.29, 1.1.1.79, 1.1.1.81), encoded by GRHPR.
- H(+) + 3-phospho-D-glycerate + ADP <-> D-glycerate + ATP in the intracellular. ATP:(R)-glycerate 3-phosphotransferase (EC 2.7.1.31), encoded by GLYCTK.
- H(+) + 3-hydroxypyruvate + NADPH <-> D-glycerate + NADP(+) in the intracellular. D-Glycerate:NADP+ 2-oxidoreductase (EC 1.1.1.79, 1.1.1.81, 1.1.1.92), encoded by GRHPR.
- H(+) + NADPH + glyoxylate <-> glycolate + NADP(+) in the intracellular. glycolate:NADP+ oxidoreductase (EC 1.1.1.26, 1.1.1.79), encoded by GRHPR or HAO2 or HAO1.
- hydrogen peroxide + glyoxylate <-> glycolate + dioxygen in the intracellular. Glycolate:oxygen 2-oxidoreductase (EC 1.1.3.-, 1.1.3.15), encoded by HAO2 or HAO1 or GRHPR.
- H2O + 2-phosphonatoglycolate(3-) <-> glycolate + phosphate in the intracellular. 2-Phosphoglycolate phosphohydrolase (EC 3.1.3.18), encoded by PGP.
- H(+) + NADH(2-) + glyoxylate <-> glycolate + NAD(+) in the intracellular. Glycolate:NAD+ oxidoreductase (EC 1.1.1.26, 1.1.1.29, 1.1.1.79), encoded by GRHPR or HAO2 or HAO1.
- 2 H2O + dioxygen <-> 2 hydrogen peroxide in the intracellular. hydrogen-peroxide:hydrogen-peroxide oxidoreductase (EC 1.11.1.21, 1.11.1.6), encoded by CAT.
- 3-hydroxypyruvate <-> 2-hydroxy-3-oxopropanoate in the intracellular. hydroxypyruvate aldose-ketose-isomerase (EC 5.3.1.22), encoded by HYI.
- succinyl-CoA(5-) <-> (R)-methylmalonyl-CoA(5-) in the intracellular. (R)-Methylmalonyl-CoA CoA-carbonylmutase (EC 5.4.99.2), encoded by MMUT.
- (R)-methylmalonyl-CoA(5-) <-> (S)-methylmalonyl-CoA(5-) in the intracellular. Methylmalonyl-CoA epimerase (EC 5.1.99.1), encoded by MCEE.
- H(+) + (S)-methylmalonyl-CoA(5-) + ADP + phosphate <-> ATP + bicarbonate + propionyl-CoA(4-) in the intracellular. Propanoyl-CoA:carbon-dioxide ligase (ADP-forming) (EC 6.4.1.3), encoded by PCCA or PCCB.
- H2O + N-formyl-L-aspartate(2-) <-> formate + L-aspartate(1-) in the intracellular. N-Formyl-L-aspartate amidohydrolase (EC 3.5.1.15, 3.5.1.8), encoded by 101083207 or ASPA.
- H(+) + L-kynurenine zwitterion + formate <-> N-formyl-L-kynurenine zwitterion + H2O in the intracellular. N-Formyl-L-kynurenine amidohydrolase (EC 3.5.1.9), encoded by AFMID.
- (2S)-ethylmalonyl-CoA <-> (S)-ethylmalonyl-CoA in the intracellular. (2S)-ethylmalonyl-CoA epimerase (EC 5.1.99.1), encoded by MCEE.

Genes: ACO1, ACO2, CS, ACLY, MDH2, MDH1, ACAT1, ACAT2, GLUL, GLS, GLS2, GLYCTK, AGXT, SHMT1, SHMT2, AMT, GRHPR, AGXT2, DAO, MMUT, MCEE, PCCA, PCCB, 101083207, ASPA, AFMID, HYI, HAO2, HAO1, PGP, GCSH, CAT

Subsystem: Glyoxylate and dicarboxylate metabolism